Porphyrin and chlorophyll metabolism in Furfurilactobacillus siliginis
Subsystem of Lactobacillus siliginis strain DSM 22696 (Tjmoutinho/Lactobacillus), a genome-scale metabolic model of Furfurilactobacillus siliginis. It holds 31 reactions and 13 genes.
The model file names no subsystems; reactions are grouped by the subsystem or pathway that their identifiers have in BiGG, VMH, KEGG or MetaCyc, so a group may be only a fragment of its pathway.

- 2 5-Aminolevulinate → 2 H2O + H+ + Porphobilinogen in the cytosol. 5-aminolevulinate hydro-lyase (adding 5-aminolevulinate and cyclizing; porphobilinogen-forming) (EC 4.2.1.24), encoded by 348151_._3_._peg_._1635.
- H2O + 4 Porphobilinogen → 4 NH3 + Hydroxymethylbilane in the cytosol. porphobilinogen:(4-[2-carboxyethyl]-3-[carboxymethyl]pyrrol-2-yl)methyltransferase (hydrolysing) (EC 2.5.1.61, 4.3.1.8), encoded by 348151_._3_._peg_._1634.
- Hydroxymethylbilane ⇌ H2O + UroporphyrinogenIII in the cytosol. Hydroxymethylbilane hydro-lyase(cyclizing) (EC 4.2.1.75), encoded by 348151_._3_._peg_._1624.
- H+ + L-Threonine phosphate ⇌ CO2 + (R)-1-Aminopropan-2-yl phosphate in the cytosol. L-threonine-O-3-phosphate carboxy-lyase (EC 4.1.1.81), encoded by 348151_._3_._peg_._1613.
- ATP + (R)-1-Aminopropan-2-yl phosphate + Adenosylcobyric acid ⇌ ADP + Phosphate + H+ + Adenosyl cobinamide phosphate in the cytosol. adenosylcobyric acid:(R)-1-aminopropan-2-yl phosphate ligase (EC 6.3.1.10), encoded by 348151_._3_._peg_._1615.
- ATP + Adenosyl cobinamide ⇌ ADP + H+ + Adenosyl cobinamide phosphate in the cytosol. Adenosyl cobinamide kinase (EC 2.7.1.156), encoded by 348151_._3_._peg_._1638.
- GTP + Adenosyl cobinamide phosphate ⇌ PPi + H+ + Adenosylcobinamide-GDP in the cytosol. Adenosyl cobinamide phosphate guanyltransferase (EC 2.7.7.62), encoded by 348151_._3_._peg_._1638.
- alpha-Ribazole + Adenosylcobinamide-GDP ⇌ H+ + GMP + Calomide in the cytosol. Adenosylcobalamin 5'-phosphate synthase (EC 2.7.8.26), encoded by 348151_._3_._peg_._1639.
- GTP + Adenosyl cobinamide ⇌ GDP + H+ + Adenosyl cobinamide phosphate in the cytosol. rxn04413 (EC 2.7.1.156), encoded by 348151_._3_._peg_._1638.
- 2 H+ + Cobalt-precorrin 8 ⇌ Cobyrinate in the cytosol. precorrin-8X methylmutase (EC 5.4.1.2, 5.4.99.60), encoded by 348151_._3_._peg_._1159.
- Nicotinate ribonucleotide + Dimethylbenzimidazole ⇌ H+ + Niacin + alpha-Ribazole 5'-phosphate in the cytosol. Nicotinate-nucleotide:dimethylbenzimidazole phospho-D-ribosyltransferase (EC 2.4.2.21), encoded by 348151_._3_._peg_._1188.
- H2O + alpha-Ribazole 5'-phosphate → Phosphate + alpha-Ribazole in the cytosol. alpha-ribazole 5-phosphate phosphatase (EC 3.1.3.73), no gene assigned.
- 3 H+ + Precorrin 8 ⇌ Hydrogenobyrinate in the cytosol. Precorrin 8X 11,12-methylmutase (EC 5.4.1.2, 5.4.99.61), encoded by 348151_._3_._peg_._1159.
- S-Adenosyl-homocysteine + H+ + Cobalt-precorrin 5 → S-Adenosyl-L-methionine + Cobalt-precorrin 4 in the cytosol. cobalt-precorrin-4 methyltransferase (EC 2.1.1.133), no gene assigned.
- S-Adenosyl-homocysteine + Cobalt-precorrin 4 → S-Adenosyl-L-methionine + Cobalt-precorrin 3 in the cytosol. precorrin-3B C17-methyltransferase (EC 2.1.1.131), no gene assigned.
- NAD + Precorrin 2 → NADH + 2 H+ + Sirohydrochlorin in the cytosol. S-Adenosyl-L-methionine:uroporphyrin-III C-methyltransferase (EC 1.3.1.76), no gene assigned.
- Co2+ + Sirohydrochlorin ⇌ 2 H+ + Cobalt-precorrin 2 in the cytosol. sirohydrochlorin cobalt-lyase (EC 4.99.1.3), encoded by 348151_._3_._peg_._1625.
- Sirohydrochlorin + Fe2+ → 2 H+ + Siroheme in the cytosol. S-Adenosyl-L-methionine:uroporphyrin-III C-methyltransferase (EC 4.99.1.4), no gene assigned.
- ATP + H+ + Cobinamide → Triphosphate + Adenosyl cobinamide in the cytosol. ATP:cobinamide Cobeta-adenosyltransferase (EC 2.5.1.17), no gene assigned.
- Triphosphate + Adenosyl cobyrinate diamide → ATP + H+ + Cob(I)yrinate diamide in the cytosol. ATP:cob(I)yrinic acid-a,c-diamide Cobeta-adenosyltransferase (EC 2.5.1.17), no gene assigned.
- ATP + 1-Aminopropan-2-ol + Adenosylcobyric acid ⇌ ADP + Phosphate + H+ + Adenosyl cobinamide in the cytosol. adenosylcobyric acid:(R)-1-aminopropan-2-ol ligase (ADP-forming) (EC 6.3.1.10), encoded by 348151_._3_._peg_._1615.
- Heme + 2 H+ → Protoporphyrin + Fe2+ in the cytosol. protoheme ferro-lyase (protoporphyrin-forming) (EC 4.99.1.1), no gene assigned.
- 6 H2O + 2 Protoporphyrin → 3 O2 + 2 ProtoporphyrinogenIX in the cytosol. Protoporphyrinogen-IX:oxygen oxidoreductase (EC 1.3.3.4), no gene assigned.
- 2 H2O + 2 CO2 + ProtoporphyrinogenIX → O2 + 2 H+ + CoproporphyrinogenIII in the cytosol. Coproporphyrinogen:oxygen oxidoreductase(decarboxylating) (EC 1.3.3.3), no gene assigned.
- 4 CO2 + CoproporphyrinogenIII → 4 H+ + UroporphyrinogenIII in the cytosol. Uroporphyrinogen-III carboxy-lyase (EC 4.1.1.37), no gene assigned.
- NADP + Cobalt-precorrin 6B → NADPH + H+ + Cobalt-precorrin 6 in the cytosol. precorrin-6A reductase (EC 1.3.1.54), no gene assigned.
- 2 H2O + 4 fe3 → O2 + 4 H+ + 4 Fe2+ in the cytosol. Fe(II):oxygen oxidoreductase (EC 1.16.3.1), no gene assigned.
- ATP + L-Glutamate + tRNA-Glu → PPi + AMP + H+ + L-Glutamyl-tRNA-Glu in the cytosol. L-Glutamate:tRNA(Glu) ligase (AMP-forming) (EC 6.1.1.17, 6.1.1.24), encoded by 348151_._3_._peg_._602.
- NADPH + H+ + L-Glutamyl-tRNA-Glu ⇌ NADP + L-Glutamate1-semialdehyde + tRNA-Glu in the cytosol. L-glutamate-semialdehyde: NADP+ oxidoreductase(L-glutamyl-tRNA(Glu)-forming) (EC 1.2.1.70), encoded by 348151_._3_._peg_._1633.
- 4 H2O + 4 ATP + 4 L-Glutamine + Adenosyl cobyrinate diamide ⇌ 4 ADP + 4 Phosphate + 4 L-Glutamate + 4 H+ + Adenosylcobyric acid in the cytosol. adenosylcobyric acid synthase (glutamine-hydrolysing) (EC 6.3.5.10), encoded by 348151_._3_._peg_._1631.
- 2 ADP + 2 Phosphate + 2 L-Glutamate + 2 H+ + Cob(II)yrinate diamide → 2 H2O + 2 ATP + 2 L-Glutamine + Cobyrinate in the cytosol. cobyrinate:L-glutamine amido-ligase (ADP-forming) (EC 6.3.5.11), no gene assigned.

Genes: 348151_._3_._peg_._1615, 348151_._3_._peg_._1634, 348151_._3_._peg_._1624, 348151_._3_._peg_._602, 348151_._3_._peg_._1635, 348151_._3_._peg_._1613, 348151_._3_._peg_._1638, 348151_._3_._peg_._1631, 348151_._3_._peg_._1159, 348151_._3_._peg_._1625, 348151_._3_._peg_._1639, 348151_._3_._peg_._1188, 348151_._3_._peg_._1633